One subsystem of AGORA2 Streptococcus pneumoniae GA17328, a genome-scale metabolic model of Streptococcus pneumoniae GA17328, version 2.01: 3 reactions and 2 genes.

1. 6, 7-Dihydropteridine Reductase, EC 1.5.1.34
   6,7-dihydrobiopterin + H+ + NADH => NAD+ + 5,6,7,8-tetrahydrobiopterin  (cytosol)
   Genes: SPAR49_RS06925

2. GTP Cyclohydrolase I, EC 3.5.4.16
   GTP + H2O => 7,8-dihydroneopterin 3-triphosphate(4-) + Formate + H+  (cytosol)
   Genes: 760790.3.339_1.peg

3. NADPH:6, 7-Dihydropteridine Oxidoreductase Ec:1.5.1.34
   6,7-dihydrobiopterin + H+ + NADPH => NADP+ + 5,6,7,8-tetrahydrobiopterin  (cytosol)
   Genes: SPAR49_RS06925

Subsystem: Tetrahydrobiopterin metabolism